One subsystem of Lactobacillus rhamnosus strain AMC010 (Tjmoutinho/Lactobacillus), a genome-scale metabolic model of Lacticaseibacillus rhamnosus: 4 reactions and 3 genes.
The model file names no subsystems; reactions are grouped by the subsystem or pathway that their identifiers have in BiGG, VMH, KEGG or MetaCyc, so a group may be only a fragment of its pathway.

- H2O + NADP + 5-(2'-Formylethyl)-4,6-dihydroxypicolinate ⇌ NADPH + 2 H+ + 5-(2'-Carboxyethyl)-4,6-dihydroxypicolinate in the cytosol. rxn03366 (EC 1.2.1.-), encoded by 47715_._246_._peg_._2963.
- H2O + NAD + 5-(2'-Formylethyl)-4,6-dihydroxypicolinate ⇌ NADH + 2 H+ + 5-(2'-Carboxyethyl)-4,6-dihydroxypicolinate in the cytosol. rxn03365 (EC 1.2.1.-), encoded by 47715_._246_._peg_._2963.
- NAD + CoA + H+ + 2-Oxoadipate ⇌ NADH + CO2 + Glutaryl-CoA in the cytosol. 2-oxoadipate dehydrogenase complex (EC 1.2.4.2, 1.8.1.4, 2.3.1.61), encoded by 47715_._246_._peg_._971.
- H2O + Indole-3-acetamide → NH3 + Indoleacetate in the cytosol. Indole-3-acetamide amidohydrolase (EC 3.5.1.4), encoded by 47715_._246_._peg_._2738.

Subsystem: Tryptophan metabolism